AGORA2 Mycobacterium abscessus 5S 0304: Pyrimidine synthesis
Organism: Mycobacterium abscessus 5S 0304
9 reactions and 13 genes.
Reactions are grouped by the subsystem they have in other AGORA2 strains.

reaction | equation | compartment | EC | gene rule | PMID
CBPS: Carbamoyl-Phosphate Synthase (Glutamine-Hydrolysing) | 2 ATP + L-glutamine + H2O + Bicarbonate → 2 ADP + Carbamoyl phosphate + L-glutamate + 2 H+ + phosphate | cytoplasm | 6.3.5.5 | 1001728.3.1702_1.peg or 1001728.3.1703_4.peg | -
ASPCT: aspartate carbamoyltransferase | L-aspartate + Carbamoyl phosphate → N-Carbamoyl-L-aspartate + H+ + phosphate | cytoplasm | 2.1.3.2 | 1001728.3.1706_5.peg | -
DHORTS: Dihydroorotase | (S)-dihydroorotate + H2O ⇌ N-Carbamoyl-L-aspartate + H+ | cytoplasm | 3.5.2.3 | 1001728.3.1705_6.peg | -
CTPS2: CTP Synthase (Glutamine) | ATP + L-glutamine + H2O + UTP → ADP + CTP + L-glutamate + 2 H+ + phosphate | cytoplasm | 6.3.4.2 | 1001728.3.1173_19.peg | -
DHORD2: dihydoorotic acid dehydrogenase (quinone8) | (S)-dihydroorotate + Ubiquinone-8 → Orotate + Ubiquinol-8 | cytoplasm | 1.3.5.2 | 1001728.3.917_7.peg | -
OROTPT: Orotidine-5-phosphate pyrophosphate phosphoribosyltransferase | Orotate + 5-Phospho-alpha-D-ribose 1-diphosphate → Orotidine 5-phosphate + Diphosphate | cytoplasm | 2.4.2.10 | 1001728.3.3615_13.peg | -
OMPDC: Orotidine-5-Phosphate Decarboxylase | H+ + Orotidine 5-phosphate → CO2 + UMP | cytoplasm | 4.1.1.23 | 1001728.3.1701_14.peg | -
DHORD5: dihydroorotic acid (menaquinone-8) | (S)-dihydroorotate + Menaquinone 8 → Menaquinol 8 + Orotate | cytoplasm | 1.3.5.2 | 1001728.3.917_7.peg | -
YUMPS: yUMP synthetase | alpha-D-Ribose 5-phosphate + uracil ⇌ H2O + Pseudouridine 5-phosphate | cytoplasm | 4.2.1.70 | (HJ82_RS10665 and HJ82_RS14250) or (HJ82_RS17750 and HJ82_RS19650 and HJ82_RS11200 and unknown genes | -

Genes: 1001728.3.1706_5.peg, 1001728.3.1702_1.peg, 1001728.3.1703_4.peg, 1001728.3.1173_19.peg, 1001728.3.917_7.peg, 1001728.3.1705_6.peg, 1001728.3.1701_14.peg, 1001728.3.3615_13.peg, HJ82_RS10665, HJ82_RS14250, HJ82_RS17750, HJ82_RS19650, HJ82_RS11200